Others in Escherichia coli KTE42
Subsystem of AGORA2 Escherichia coli KTE42, a genome-scale metabolic model of Escherichia coli KTE42, version 2.01. It holds 6 reactions and 8 genes.

reaction | equation | compartment | EC | gene rule | PMID
Carnityl-CoA dehydratse | L-Carnitinyl-CoA ⇌ crotonobetainyl-CoA + H2O | cytosol | 4.2.1.149 | WGE_RS18645 or WP_001352305.1 | -
2,3-dihydroxybenzoate adenylate synthase | 2,3-Dihydroxybenzoate + ATP + H+ → (2,3-Dihydroxybenzoyl)adenylate + Diphosphate | cytosol | 2.7.7.58 | WGE_RS15750 | -
Protein arginine iminohydrolase | L-Arginyl-Protein + H2O + H+ ⇌ Ammonium + Protein L-citrulline | cytosol | - | WGE_RS16120 | -
NADPH protein-disulfide oxidoreductase | NADP+ + Protein dithiol ⇌ H+ + NADPH + Protein disulfide | cytosol | - | WGE_RS20130 | -
triphosphoribosyl-dephospho-CoA synthase | ATP + Dephospho-CoA + H+ ⇌ Adenine + 2-(5-triphosphoribosyl)-3-dephospho-CoA | cytosol | - | WGE_RS06635 or WP_001295473.1 | -
Peptide-methionine thioredoxin-disulfide S-oxidoreductase | H2O + Peptide-L-methionine + Oxidized thioredoxin ⇌ Peptide-L-methionine (R)-S-oxide + Reduced thioredoxin | cytosol | - | WGE_RS10060 | -

Genes: WGE_RS18645, WP_001352305.1, WGE_RS15750, WGE_RS16120, WGE_RS20130, WGE_RS06635, WP_001295473.1, WGE_RS10060